AGORA2 Enterococcus faecium E1050: Propanoate metabolism
Organism: Enterococcus faecium E1050
4 reactions and 4 genes.

- Acetoacetate + ATP + CoA -> Acetoacetyl-CoA + AMP + Diphosphate in the cytosol. Acetoacetyl Coenzyme A:Acetate Coa-Transferase (EC 6.2.1.16), encoded by unknown gene and OGQ_RS09680. Rhea 16120; KEGG R01357; MetaNetX MNXR95136.
- 2-Oxobutanoate + CoA -> Formate + Propanoyl-CoA in the cytosol. 2-Oxobutanoate formate lyase (EC 2.3.1.54), encoded by OGQ_RS10920. MetaNetX MNXR3938.
- phosphate + Propanoyl-CoA -> CoA + Propanoyl phosphate in the cytosol. Phosphate acetyltransferase (EC 2.3.1.8), encoded by OGQ_RS06375. MetaNetX MNXR4501.
- ADP + Propanoyl phosphate <-> ATP + Propionate in the cytosol. Propionate kinase (EC 2.7.2.1), encoded by OGQ_RS14570. MetaNetX MNXR4375.